495.31 (emmamglass/PATHGENN): genome-scale metabolic model of Neisseria elongata
File 495.31.sbml in the GitHub repository emmamglass/PATHGENN.

The model has 1039 reactions, 1173 metabolites and 744 genes. Metabolites by compartment: cytosol 1120, extracellular 53.
The model file names no subsystems; reactions are grouped by the subsystem or pathway that their identifiers have in BiGG, VMH, KEGG or MetaCyc, so a group may be only a fragment of its pathway.

Subsystems (reactions, genes):
- Reactions with no subsystem: 83, 94
- Purine metabolism: 69, 71
- Exchange and demand reactions: 54, 0
- Pyrimidine metabolism: 47, 40
- Transport: 45, 0
- Fatty acid biosynthesis: 43, 30
- Porphyrin and chlorophyll metabolism: 26, 33
- Glycolysis / Gluconeogenesis: 24, 33
- Cysteine and methionine metabolism: 24, 30
- Arginine and proline metabolism: 22, 26
- Glycine, serine and threonine metabolism: 22, 23
- Glycerophospholipid metabolism: 21, 20
- Metabolism of xenobiotics by cytochrome P450: 20, 10
- Lipopolysaccharide biosynthesis: 20, 23
- Ubiquinone and other terpenoid-quinone biosynthesis: 19, 25
- Phenylalanine, tyrosine and tryptophan biosynthesis: 19, 23
- Alanine, aspartate and glutamate metabolism: 19, 21
- Valine, leucine and isoleucine biosynthesis: 17, 11
- Pentose phosphate pathway: 16, 17
- Folate biosynthesis: 15, 13
- One carbon pool by folate: 15, 11
- Nicotinate and nicotinamide metabolism: 13, 22
- Valine, leucine and isoleucine degradation: 12, 7
- Amino sugar and nucleotide sugar metabolism: 12, 14
- Pantothenate and CoA biosynthesis: 12, 15
- Pyruvate metabolism: 12, 15
- Citrate cycle (TCA cycle): 11, 17
- Biosynthesis of unsaturated fatty acids: 11, 10
- Terpenoid backbone biosynthesis: 11, 10
- Histidine metabolism: 10, 15
- Lysine biosynthesis: 10, 14
- Carotenoid biosynthesis: 10, 4
- Vitamin B6 metabolism: 9, 7
- Nitrogen metabolism: 9, 12
- Riboflavin metabolism: 9, 9
- Methane metabolism: 8, 8
- Glyoxylate and dicarboxylate metabolism: 8, 21
- Thiamine metabolism: 8, 9
- Fatty acid elongation: 8, 3
- Steroid hormone biosynthesis: 8, 1
- Streptomycin biosynthesis: 7, 10
- Tryptophan metabolism: 7, 12
- Fructose and mannose metabolism: 7, 8
- Tyrosine metabolism: 7, 8
- Phenylalanine metabolism: 6, 15
- Peptidoglycan biosynthesis: 6, 10
- Glutathione metabolism: 6, 10
- Biotin metabolism: 6, 7
- Glucosinolate biosynthesis: 6, 1
- Sulfur metabolism: 5, 4
- Selenocompound metabolism: 5, 16
- Chlorocyclohexane and chlorobenzene degradation: 5, 2
- Starch and sucrose metabolism: 4, 3
- Benzoate degradation: 4, 3
- Galactose metabolism: 4, 6
- Drug metabolism - cytochrome P450: 4, 10
- Fatty Acid Degradation: 4, 8
- beta-Alanine metabolism: 4, 6
- Glycerolipid metabolism: 4, 7
- Chloroalkane and chloroalkene degradation: 4, 7
- Propanoate metabolism: 4, 5
- Toluene degradation: 4, 3
- Phenylpropanoid biosynthesis: 4, 3
- Aminobenzoate degradation: 4, 7
- Cyanoamino acid metabolism: 4, 2
- D-Glutamine and D-glutamate metabolism: 3, 4
- Inositol phosphate metabolism: 3, 3
- Ether lipid metabolism: 3, 3
- Drug metabolism - other enzymes: 3, 4
- Ascorbate and aldarate metabolism: 3, 5
- Pentose and glucuronate interconversions: 3, 5
- Limonene and pinene degradation: 3, 5
- Nitrotoluene degradation: 3, 3
- Monoterpenoid biosynthesis: 3, 1
- Carbon fixation in photosynthetic organisms: 2, 2
- Caprolactam degradation: 2, 3
- molybdenum cofactor biosynthesis: 2, 5
- Aminoacyl-tRNA biosynthesis: 2, 3
- Butanoate metabolism: 2, 1
- Biosynthesis of ansamycins: 2, 2
- Fluorobenzoate degradation: 2, 2
- Taurine and hypotaurine metabolism: 2, 3
- Naphthalene degradation: 2, 3
- D-Alanine metabolism: 2, 2
- Styrene degradation: 2, 4
- pyoverdine I biosynthesis: 2, 0
- C5-Branched dibasic acid metabolism: 1, 1
- Kdo transfer to lipid IVA III (Chlamydia): 1, 3
- Lipoic acid metabolism: 1, 1
- cyanate degradation: 1, 3
- enterobacterial common antigen biosynthesis: 1, 1
- superpathway of seleno-compound metabolism: 1, 3
- Butirosin and neomycin biosynthesis: 1, 2
- unsaturated, even numbered fatty acid beta-oxidation: 1, 1
- N-Glycan biosynthesis: 1, 3
- Glycosphingolipid biosynthesis - ganglio series: 1, 2
- Retinol metabolism: 1, 3
- pyruvate fermentation to acetate and lactate I: 1, 5
- superpathway of cytosolic glycolysis (plants), pyruvate dehydrogenase and TCA cycle: 1, 5
- mannosylfructose biosynthesis: 1, 1
- Biosynthesis of type II polyketide backbone: 1, 1
- fatty acid beta-oxidation II (peroxisome): 1, 1
- Polyketide sugar unit biosynthesis: 1, 1
- S-methyl-5'-thioadenosine degradation III: 1, 1
- Lysine degradation: 1, 1
- dTDP-3-acetamido-alpha-D-fucose biosynthesis: 1, 1
- Biosynthesis of siderophore group nonribosomal peptides: 1, 1
- Phosphonate and phosphinate metabolism: 1, 1
- glycerol degradation V: 1, 1
- Steroid degradation: 1, 1
- superpathway of (Kdo)2-lipid A biosynthesis: 1, 1
- nitrite-dependent anaerobic methane oxidation: 1, 0
- assimilatory sulfate reduction II: 1, 0
- L-methionine biosynthesis IV (archaea): 1, 0
- iron reduction and absorption: 1, 0
- L-lysine biosynthesis I: 1, 0
- nitrate reduction I (denitrification): 1, 0
- 1,3-propanediol biosynthesis (engineered): 1, 0

Biomass reaction Biomass Reaction: 0.4 Protein biosynthesis + 0.15 RNA transcription + 0.05 DNA replication + 0.05 Lipid + 0.2 Cofactor Pool + 20 H2O + 20 ATP => Biomass + 20 ADP + 20 Phosphate